One subsystem of AGORA2 Roseburia nov ERR171282, a genome-scale metabolic model of Roseburia nov ERR171282, version 2.01: 11 reactions and 9 genes.

1. adenylsuccinate lyase, EC 4.3.2.2
   N6-(1,2-Dicarboxyethyl)-AMP <-> AMP + Fumarate  (cytosol)
   Genes: ERR171282.contigs.RAST.CDS.2302

2. adenylosuccinate lyase, EC 4.3.2.2
   (S)-2-[5-Amino-1-(5-phospho-D-ribosyl)imidazole-4-carboxamido]succinate <-> 5-Amino-1-(5-Phospho-D-ribosyl)imidazole-4-carboxamide + Fumarate  (cytosol)
   Genes: ERR171282.contigs.RAST.CDS.2302

3. Phosphoribosylaminoimidazolecarboxamide Formyltransferase, EC 2.1.2.3
   10-Formyltetrahydrofolate + 5-Amino-1-(5-Phospho-D-ribosyl)imidazole-4-carboxamide <-> 5-Formamido-1-(5-phospho-D-ribosyl)imidazole-4-carboxamide + 5,6,7,8-Tetrahydrofolate  (cytosol)
   Genes: ERR171282.contigs.RAST.CDS.2729 and ERR171282.contigs.RAST.CDS.2729

4. IMP Cyclohydrolase, EC 2.1.2.3, 3.5.4.10
   H2O + IMP <-> 5-Formamido-1-(5-phospho-D-ribosyl)imidazole-4-carboxamide  (cytosol)
   Genes: ERR171282.contigs.RAST.CDS.2729 and ERR171282.contigs.RAST.CDS.2729

5. Glutamine Phosphoribosyldiphosphate Amidotransferase, EC 2.4.2.14
   L-glutamine + H2O + 5-Phospho-alpha-D-ribose 1-diphosphate -> L-glutamate + Diphosphate + 5-Phospho-beta-D-ribosylamine  (cytosol)
   Genes: ERR171282.contigs.RAST.CDS.2303

6. phosphoribosylglycinamide synthetase, EC 6.3.4.13
   ATP + Glycine + 5-Phospho-beta-D-ribosylamine -> ADP + N1-(5-Phospho-D-ribosyl)glycinamide + H+ + phosphate  (cytosol)
   Genes: ERR171282.contigs.RAST.CDS.1510

7. phosphoribosylglycinamide formyltransferase, irreversible, EC 2.1.2.2
   10-Formyltetrahydrofolate + N1-(5-Phospho-D-ribosyl)glycinamide -> N2-Formyl-N1-(5-phospho-D-ribosyl)glycinamide + H+ + 5,6,7,8-Tetrahydrofolate  (cytosol)
   Genes: ERR171282.contigs.RAST.CDS.1509

8. Phosphoribosylformylglycinamidine Synthase, EC 6.3.5.3
   ATP + N2-Formyl-N1-(5-phospho-D-ribosyl)glycinamide + L-glutamine + H2O -> ADP + 2-(Formamido)-N1-(5-phospho-D-ribosyl)acetamidine + L-glutamate + H+ + phosphate  (cytosol)
   Genes: ERR171282.contigs.RAST.CDS.95 and unknown gene and ERR171282.contigs.RAST.CDS.95

9. phosphoribosylaminoimidazole synthase, EC 6.3.3.1
   ATP + 2-(Formamido)-N1-(5-phospho-D-ribosyl)acetamidine -> ADP + 5-amino-1-(5-phospho-D-ribosyl)imidazole + 2 H+ + phosphate  (cytosol)
   Genes: ERR171282.contigs.RAST.CDS.1508

10. Phosphoribosylaminoimidazole carboxylase, EC 4.1.1.21
   5-amino-1-(5-phospho-D-ribosyl)imidazole + ATP + Bicarbonate -> 5-amino-1-(5-phospho-D-ribosyl)imidazole-4-carboxylate + ADP + H+ + phosphate  (cytosol)
   Genes: ERR171282.contigs.RAST.CDS.1507 and unknown gene

11. phosphoribosylaminoimidazolesuccinocarboxamide synthase, EC 6.3.2.6
   5-amino-1-(5-phospho-D-ribosyl)imidazole-4-carboxylate + L-aspartate + ATP -> (S)-2-[5-Amino-1-(5-phospho-D-ribosyl)imidazole-4-carboxamido]succinate + ADP + H+ + phosphate  (cytosol)
   Genes: ERR171282.contigs.RAST.CDS.2304

Subsystem: Purine synthesis